Cardiolipin Biosynthesis CL(14:0/14:0/i-17:0/i-22:0) (SMP0199277)

Organism: Homo sapiens
Category: Metabolite Pathway / Metabolic

Description
Cardiolipin (CL) is an important component of the inner mitochondrial membrane where it constitutes about 20% of the total lipid composition. It is essential for the optimal function of numerous enzymes that are involved in mitochondrial energy metabolism (Wikipedia). Cardiolipin biosynthesis occurs mainly in the mitochondria, but there also exists an alternative synthesis route for CDP-diacylglycerol that takes place in the endoplasmic reticulum. This second route may supplement this pathway. All membrane-localized enzymes are coloured dark green in the image. First, dihydroxyacetone phosphate (or glycerone phosphate) from glycolysis is used by the cytosolic enzyme glycerol-3-phosphate dehydrogenase [NAD(+)] to synthesize sn-glycerol 3-phosphate. Second, the mitochondrial outer membrane enzyme glycerol-3-phosphate acyltransferase esterifies an acyl-group to the sn-1 position of sn-glycerol 3-phosphate to form 1-acyl-sn-glycerol 3-phosphate (lysophosphatidic acid or LPA). Third, the enzyme 1-acyl-sn-glycerol-3-phosphate acyltransferase converts LPA into phosphatidic acid (PA or 1,2-diacyl-sn-glycerol 3-phosphate) by esterifying an acyl-group to the sn-2 position of the glycerol backbone. PA is then transferred to the inner mitochondrial membrane to continue cardiolipin synthesis. Fourth, magnesium-dependent phosphatidate cytidylyltransferase catalyzes the conversion of PA into CDP-diacylglycerol. Fifth, CDP-diacylglycerol--glycerol-3-phosphate 3-phosphatidyltransferase synthesizes phosphatidylglycerophosphate (PGP). Sixth, phosphatidylglycerophosphatase and protein-tyrosine phosphatase dephosphorylates PGP to form phosphatidylglycerol (PG). Last, cardiolipin synthase catalyzes the synthesis of cardiolipin by transferring a phosphatidyl group from a second CDP-diacylglycerol to PG. It requires a divalent metal cation cofactor.

Proteins
Glycerol-3-phosphate dehydrogenase [NAD(+)], cytoplasmic (GPD1, P21695); 1-Acyl-sn-glycerol-3-phosphate acyltransferase epsilon (AGPAT5, Q9NUQ2); Phosphatidate cytidylyltransferase 2 (CDS2, O95674); CDP-diacylglycerol--glycerol-3-phosphate 3-phosphatidyltransferase, mitochondrial (PGS1, Q32NB8); Phosphatidylglycerophosphatase and protein-tyrosine phosphatase 1 (PTPMT1, Q8WUK0); Cardiolipin synthase (CRLS1, Q9UJA2); Glycerol-3-phosphate acyltransferase

Genes in the diagram
GPAM

Metabolites
CDP-DG(14:0/14:0); CDP-DG(i-17:0/i-22:0); Coenzyme A; Cytidine monophosphate; Cytidine triphosphate; Dihydroxyacetone phosphate; Glycerol 3-phosphate; Hydrogen Ion; LysoPA(14:0/0:0); NAD; NADH; PA(14:0/14:0); PG(16:0/16:0); PGP(14:0/14:0); Phosphate; Pyrophosphate; Tetradecanoyl-CoA ; Water

Reactions among these elements
1. Dihydroxyacetone phosphate + NADH => Glycerol 3-phosphate + NAD; catalyst: Glycerol-3-phosphate dehydrogenase [NAD(+)], cytoplasmic (GPD1)
2. CDP-DG(14:0/14:0) + Glycerol 3-phosphate => PGP(14:0/14:0) + Cytidine monophosphate; catalyst: CDP-diacylglycerol--glycerol-3-phosphate 3-phosphatidyltransferase, mitochondrial
3. Tetradecanoyl-CoA  + Glycerol 3-phosphate => Coenzyme A + LysoPA(14:0/0:0); catalyst: Glycerol-3-phosphate acyltransferase (GPAM), glycerol-3-phosphate acyltransferase
4. LysoPA(14:0/0:0) + Tetradecanoyl-CoA  => Coenzyme A + PA(14:0/14:0); catalyst: 1-Acyl-sn-glycerol-3-phosphate acyltransferase epsilon

References
PMID 16678169, PMID 21173190, PMID 22409430, PMID 18238778, PMID 16460752, PMID 24549054, PMID 7772607, PMID 14702039, PMID 17974005